Novobiocin biosynthesis - Bifidobacterium longum subsp. longum JDM301
KEGG pathway bll00401
Organism: Bifidobacterium longum subsp. longum JDM301 (Prokaryotes > Bacteria > Actinomycetota > Bifidobacterium)
Derived from the reference map by orthology, which does not show that the pathway is active here.
Class: Metabolism > Biosynthesis of other secondary metabolites

## Reactions
- L-Tyrosine <=> 3-(4-Hydroxyphenyl)pyruvate. L-Tyrosine + 2-Oxoglutarate <=> 3-(4-Hydroxyphenyl)pyruvate + L-Glutamate (R00734, EC 2.6.1.1, 2.6.1.9). Catalysed by aspartate aminotransferase: BLJ_1824; histidinol-phosphate aminotransferase: BLJ_1329; aspartate aminotransferase: BLJ_0962.
- Prephenate => 3-(4-Hydroxyphenyl)pyruvate. Prephenate + NAD+ <=> 3-(4-Hydroxyphenyl)pyruvate + CO2 + NADH + H+ (R01728, EC 1.3.1.12). Catalysed by prephenate dehydrogenase: BLJ_1216.
